Cardiolipin Biosynthesis CL(11:0/i-12:0/16:0/a-25:0) (SMP0186731)

Organism: Homo sapiens
Category: Metabolite Pathway / Metabolic

Summary
Cardiolipin (CL) is an important component of the inner mitochondrial membrane where it constitutes about 20% of the total lipid composition. It is essential for the optimal function of numerous enzymes that are involved in mitochondrial energy metabolism (Wikipedia). Cardiolipin biosynthesis occurs mainly in the mitochondria, but there also exists an alternative synthesis route for CDP-diacylglycerol that takes place in the endoplasmic reticulum. This second route may supplement this pathway. All membrane-localized enzymes are coloured dark green in the image. First, dihydroxyacetone phosphate (or glycerone phosphate) from glycolysis is used by the cytosolic enzyme glycerol-3-phosphate dehydrogenase [NAD(+)] to synthesize sn-glycerol 3-phosphate. Second, the mitochondrial outer membrane enzyme glycerol-3-phosphate acyltransferase esterifies an acyl-group to the sn-1 position of sn-glycerol 3-phosphate to form 1-acyl-sn-glycerol 3-phosphate (lysophosphatidic acid or LPA). Third, the enzyme 1-acyl-sn-glycerol-3-phosphate acyltransferase converts LPA into phosphatidic acid (PA or 1,2-diacyl-sn-glycerol 3-phosphate) by esterifying an acyl-group to the sn-2 position of the glycerol backbone. PA is then transferred to the inner mitochondrial membrane to continue cardiolipin synthesis. Fourth, magnesium-dependent phosphatidate cytidylyltransferase catalyzes the conversion of PA into CDP-diacylglycerol. Fifth, CDP-diacylglycerol--glycerol-3-phosphate 3-phosphatidyltransferase synthesizes phosphatidylglycerophosphate (PGP). Sixth, phosphatidylglycerophosphatase and protein-tyrosine phosphatase dephosphorylates PGP to form phosphatidylglycerol (PG). Last, cardiolipin synthase catalyzes the synthesis of cardiolipin by transferring a phosphatidyl group from a second CDP-diacylglycerol to PG. It requires a divalent metal cation cofactor.

References
PMID 16678169, PMID 21173190, PMID 22409430, PMID 18238778, PMID 16460752, PMID 24549054, PMID 7772607, PMID 14702039, PMID 17974005